lane122s000720_shovill (franciscozorrilla/soil_auxo): genome-scale metabolic model of an organism or community that the file does not name
File lane122s000720_shovill.xml in the GitHub repository franciscozorrilla/soil_auxo.
Description: This model was built with CarveMe version 1.5.1

The model has 1665 reactions, 1147 metabolites and 984 genes. Metabolites by compartment: cytosol 742, extracellular space 215, periplasm 190.
The model file names no subsystems; reactions are grouped by the subsystem or pathway that their identifiers have in BiGG, VMH, KEGG or MetaCyc, so a group may be only a fragment of its pathway.

Subsystems (reactions, genes):
- Exchange and demand reactions: 217, 0
- Transport: 159, 190
- Transport, Inner Membrane: 153, 54
- Nucleotide Salvage Pathway: 93, 54
- Alternate Carbon Metabolism: 92, 79
- Transport, Outer Membrane Porin: 90, 1
- Cofactor and Prosthetic Group Biosynthesis: 86, 93
- Glycerophospholipid metabolism: 69, 7
- Transport, extracellular: 38, 59
- Inorganic Ion Transport and Metabolism: 33, 16
- Amino acids and related molecules: 32, 29
- Cell Envelope Biosynthesis: 31, 25
- Membrane Lipid Metabolism: 26, 15
- Murein Recycling: 25, 9
- Carbohydrates and related molecules: 24, 29
- Arginine and proline metabolism: 24, 32
- Methionine Metabolism: 24, 15
- Purine and Pyrimidine Biosynthesis: 22, 21
- Transport, Outer Membrane: 21, 1
- Valine, leucine, and isoleucine metabolism: 19, 16
- Glycolysis / Gluconeogenesis: 19, 31
- Tyrosine, Tryptophan, and Phenylalanine Metabolism: 18, 24
- Nucleotides and nucleic acids: 14, 11
- Lipids: 12, 19
- Cysteine Metabolism: 12, 14
- Oxidative Phosphorylation: 12, 16
- Murein Biosynthesis: 12, 6
- Folate Metabolism: 11, 14
- Glycine and Serine Metabolism: 11, 12
- Threonine and Lysine Metabolism: 10, 12
- Pentose phosphate pathway: 10, 11
- Citric Acid Cycle: 9, 15
- Alanine and Aspartate Metabolism: 9, 16
- Amino Acid Metabolism: 8, 1
- Nitrogen metabolism: 8, 4
- Histidine metabolism: 8, 8
- Valine, leucine and isoleucine degradation: 8, 10
- Phosphate and sulfur: 8, 3
- Pyruvate metabolism: 7, 7
- Butanoate metabolism: 7, 6
- Alternate Carbon and Nitrogen source, Amines and Polyamines Metabolism: 7, 0
- 4 hydroxyphenylacetate catabolism: 6, 2
- Coenzymes and prosthetic groups: 6, 7
- Membrane bioenergetics: 6, 19
- Fatty Acid Metabolism: 6, 0
- Fatty Acid Degradation: 5, 9
- Glutamate metabolism: 5, 8
- Nucleotide Metabolism: 4, 4
- Methylglyoxal Metabolism: 4, 6
- Pyrimidine metabolism: 4, 3
- Glyoxylate Metabolism: 4, 2
- Fatty acid synthesis: 4, 13
- Glyoxylate and dicarboxylate metabolism: 4, 5
- 1 2 Propanediol Catabolism: 3, 1
- Propanoate metabolism: 3, 3
- Glycerolipid metabolism: 3, 6
- ATP-driven transport: 3, 5
- Cell Envelope Biosynthesis, Cellulose Metabolism: 3, 0
- Purine metabolism: 3, 3
- Secondary transporters: 3, 2
- Fatty acid activation: 3, 4
- Reactions with no subsystem: 3, 1
- Central Metabolism: 3, 6
- Starch and sucrose metabolism: 3, 3
- Anaplerotic Reactions: 3, 5
- PHAs Metabolism: 2, 0
- Carbohydrate Metabolism: 2, 1
- Nucleotides: 2, 1
- Sulfur metabolism: 2, 1
- Glycine, serine and threonine metabolism: 2, 2
- Transport of unknown mechanism: 2, 0
- ROS Detoxification: 2, 6
- Sulfite metabolism: 2, 1
- Energy Metabolism: 2, 4
- Polyprenyl Metabolism: 2, 0
- Riboflavin metabolism: 2, 2
- Fructose and mannose metabolism: 2, 3
- Tyrosine metabolism: 2, 1
- Biomass and maintenance functions: 2, 2
- Cofactor and Prosthetic Group Metabolism: 2, 4
- Ubiquinone and other terpenoid-quinone biosynthesis: 1, 1
- Urea cycle and metabolism of amino groups: 1, 0
- Alternate Carbon, Butanediol Metabolism: 1, 7
- Pyruvate Met: 1, 1
- Purine metabolism (De novo): 1, 2
- Redox Metabolism: 1, 4
- Lysine degradation: 1, 0
- arsenate detoxification II: 1, 1
- Other function: 1, 1
- Other Amino Acid Metabolism: 1, 1
- Folate biosynthesis: 1, 1
- Alternate Carbon, Ascorbate and Aldarate Metabolism: 1, 0
- Methane metabolism: 1, 4
- Iron uptake and metabolism: 1, 0
- Galactose metabolism: 1, 1
- One carbon pool by folate: 1, 1
- Putative Transporters: 1, 1
- Alternate Carbon and Nitrogen source, Dipeptide Metabolism: 1, 0
- Calvin cycle/Pentose phosphate pathway: 1, 1
- Glutathione metabolism: 1, 1
- Phenylacetyl-CoA pathway: 1, 1
- Cholesterol metabolism: 1, 1
- Terpenoid backbone biosynthesis: 1, 1
- Aromatic Compound degradation: 1, 1
- ICIT transport: 1, 1
- Fatty acid elongation: 1, 8
- Channel-type facilitator: 1, 6
- Cysteine and methionine metabolism: 1, 0
- Inositol Metabolism: 1, 1
- Nicotinate and nicotinamide metabolism: 1, 1
- Aromatic Acid Breakdown: 1, 1
- Photorespiration/Glyoxylate Degredation: 1, 2
- TCA cycle: 1, 3
- NAD Metabolism: 1, 2
- Vitamins and Cofactor Biosynthesis: 1, 1
- Translation: 1, 1
- Raffinose Metabolism: 1, 1
- Pentose and glucuronate interconversions: 1, 1
- FUM transport: 1, 0
- Thiamine metabolism: 1, 1
- Tryptophan metabolism: 1, 2
- Aminosugar metabolism: 1, 1
- UREA CYCLE: 1, 3

Biomass reaction Biomass reaction: 0.000223 10-Formyltetrahydrofolate + 0.513689 L-Alanine + 0.000223 S-Adenosyl-L-methionine + 0.295792 L-Arginine + 0.241055 L-Asparagine + 0.241055 L-Aspartate + 54.1248 ATP + 0.005205 Calcium + 0.005205 Chloride + 0.000576 Coenzyme A + 0.0001 Co2+ + 0.133508 CTP + 0.000709 Copper + 0.09158 L-Cysteine + 0.026166 DATP + 0.027017 DCTP + 0.027017 DGTP + 0.026166 DTTP + 0.000223 Flavin adenine dinucleotide oxidized + 0.006715 Fe2+ + 0.007808 Iron (Fe3+) + 0.26316 L-Glutamine + 0.26316 L-Glutamate + 0.612638 Glycine + 0.215096 GTP + 48.6015 H2O + 0.094738 L-Histidine + 0.290529 L-Isoleucine + 0.195193 Potassium + 0.450531 L-Leucine + 0.343161 L-Lysine + 0.153686 L-Methionine + 0.008675 Magnesium + 0.000223 5,10-Methylenetetrahydrofolate + 0.000691 Manganese + 0.0001 Menaquinol 8 + 0.001831 Nicotinamide adenine dinucleotide + 0.000447 Nicotinamide adenine dinucleotide phosphate + 0.185265 L-Phenylalanine + 0.221055 L-Proline + 0.000223 Pyridoxal 5'-phosphate + 0.000223 Riboflavin C17H20N4O6 + 0.215792 L-Serine + 0.004338 Sulfate + 0.000223 5,6,7,8-Tetrahydrofolate + 0.000223 Thiamine diphosphate + 0.253687 L-Threonine + 0.056843 L-Tryptophan + 0.137896 L-Tyrosine + 0.1 Undecaprenyl-diphospho-N-acetylmuramoyl-(N-acetylglucosamine)-L-ala-D-glu-meso-2,6-diaminopimeloyl-D-ala-D-ala + 0.144104 UTP + 0.423162 L-Valine + 0.000341 Zinc => 53.95 ADP + 53.95 H+ + 53.9457 Phosphate + 0.773903 Diphosphate